2-Oxocarboxylic acid metabolism - Gymnodinialimonas sp. 57CJ19
KEGG pathway gyj01210
Organism: Gymnodinialimonas sp. 57CJ19 (Prokaryotes > Bacteria > Alphaproteobacteria > Gymnodinialimonas)
Derived from the reference map by orthology, which does not show that the pathway is active here.
Class: Pathway map

2-Oxocarboxylic acids, also called 2-oxo acids and alpha-keto acids, are the most elementary set of metabolites that includes pyruvate (2-oxopropanoate), 2-oxobutanoate, oxaloacetate (2-oxosuccinate) and 2-oxoglutarate. This diagram illustrates the architecture of chain extension and modification reaction modules for 2-oxocarboxylic acids. The chain extension module RM001 is a tricarboxylic pathway where acetyl-CoA derived carbon is used to extend the chain length by one. The chain modification modules RM002 (including RM032) and RM033, together with a reductive amination step (RC00006 or RC00036), generate basic and branched-chain amino acids, respectively. The modification module RM030 is used in the biosynthesis of glucosinolates, a class of plant secondary metabolites, for conversion to oxime followed by addition of thio-glucose moiety. Furthermore, the chain extension from 2-oxoadipate to 2-oxosuberate is followed by coenzyme B biosynthesis in methonogenic archaea.

Valine/isoleucine biosynthesis, pyruvate => valine / 2-oxobutanoate => isoleucine (module M00019, complete in this genome)
1) Pyruvate => (S)-2-Acetolactate. (S)-2-Acetolactate + CO2 <=> 2 Pyruvate (R00226, EC 2.2.1.6). Catalysed by acetolactate synthase I/II/III large subunit: AADW23_01510, AADW23_03520, AADW23_09430, AADW23_12155; acetolactate synthase I/III small subunit: ilvN (AADW23_12140).
2) (S)-2-Acetolactate <=> 3-Hydroxy-3-methyl-2-oxobutanoic acid (R05071, EC 1.1.1.86). Catalysed by ketol-acid reductoisomerase: ilvC (AADW23_18130).
3) 3-Hydroxy-3-methyl-2-oxobutanoic acid => (R)-2,3-Dihydroxy-3-methylbutanoate. (R)-2,3-Dihydroxy-3-methylbutanoate + NADP+ <=> 3-Hydroxy-3-methyl-2-oxobutanoic acid + NADPH + H+ (R04440, EC 1.1.1.86). Catalysed by ketol-acid reductoisomerase: ilvC.
  Alternative to steps 2-3: (S)-2-Acetolactate => (R)-2,3-Dihydroxy-3-methylbutanoate. (R)-2,3-Dihydroxy-3-methylbutanoate + NADP+ <=> (S)-2-Acetolactate + NADPH + H+ (R04439, EC 1.1.1.86). Catalysed by ketol-acid reductoisomerase: ilvC.
4) (R)-2,3-Dihydroxy-3-methylbutanoate => 3-Methyl-2-oxobutanoic acid. (R)-2,3-Dihydroxy-3-methylbutanoate <=> 3-Methyl-2-oxobutanoic acid + H2O (R04441, EC 4.2.1.9). Catalysed by dihydroxy-acid dehydratase: ilvD (AADW23_03225).
5) 3-Methyl-2-oxobutanoic acid <=> L-Valine. L-Valine + 2-Oxoglutarate <=> 3-Methyl-2-oxobutanoic acid + L-Glutamate (R01214, EC 2.6.1.42). Catalysed by branched-chain amino acid aminotransferase: AADW23_01050, AADW23_03380, AADW23_16325.
6) New starting compound: 2-Oxobutanoate => (S)-2-Aceto-2-hydroxybutanoate. Pyruvate + 2-Oxobutanoate <=> (S)-2-Aceto-2-hydroxybutanoate + CO2 (R08648, EC 2.2.1.6). Catalysed by acetolactate synthase I/II/III large subunit: AADW23_01510, AADW23_03520, AADW23_09430, AADW23_12155; acetolactate synthase I/III small subunit: ilvN.
7) (S)-2-Aceto-2-hydroxybutanoate <=> (R)-3-Hydroxy-3-methyl-2-oxopentanoate (R05069, EC 1.1.1.86). Catalysed by ketol-acid reductoisomerase: ilvC.
8) (R)-3-Hydroxy-3-methyl-2-oxopentanoate => (R)-2,3-Dihydroxy-3-methylpentanoate. (R)-2,3-Dihydroxy-3-methylpentanoate + NADP+ <=> (R)-3-Hydroxy-3-methyl-2-oxopentanoate + NADPH + H+ (R05068, EC 1.1.1.86). Catalysed by ketol-acid reductoisomerase: ilvC.
9) (R)-2,3-Dihydroxy-3-methylpentanoate => (S)-3-Methyl-2-oxopentanoic acid. (R)-2,3-Dihydroxy-3-methylpentanoate <=> (S)-3-Methyl-2-oxopentanoic acid + H2O (R05070, EC 4.2.1.9). Catalysed by dihydroxy-acid dehydratase: ilvD.
10) (S)-3-Methyl-2-oxopentanoic acid <=> L-Isoleucine. L-Isoleucine + 2-Oxoglutarate <=> (S)-3-Methyl-2-oxopentanoic acid + L-Glutamate (R02199, EC 2.6.1.42). Catalysed by branched-chain amino acid aminotransferase: AADW23_01050, AADW23_03380, AADW23_16325.

Citrate cycle, first carbon oxidation, oxaloacetate => 2-oxoglutarate (module M00010, complete in this genome)
1) Oxaloacetate + Acetyl-CoA => Citrate. Citrate + CoA <=> Acetyl-CoA + H2O + Oxaloacetate (R00351, EC 2.3.3.1). Catalysed by citrate synthase: gltA (AADW23_11895).
2) Citrate => Isocitrate. Citrate <=> cis-Aconitate + H2O (R01325, EC 4.2.1.3). Catalysed by aconitate hydratase A / 2-methylisocitrate dehydratase: acnA (AADW23_15380). Then: Isocitrate <=> cis-Aconitate + H2O (R01900, EC 4.2.1.3). Catalysed by aconitate hydratase A / 2-methylisocitrate dehydratase: acnA. Alternatively: Citrate <=> Isocitrate (R01324, EC 4.2.1.3). Catalysed by aconitate hydratase A / 2-methylisocitrate dehydratase: acnA.
3) Isocitrate => 2-Oxoglutarate. Isocitrate + NADP+ <=> Oxalosuccinate + NADPH + H+ (R01899, EC 1.1.1.42). Catalysed by isocitrate dehydrogenase: AADW23_13640, AADW23_13645. Then: Oxalosuccinate <=> 2-Oxoglutarate + CO2 (R00268, EC 1.1.1.42). Catalysed by isocitrate dehydrogenase: AADW23_13640, AADW23_13645. Alternatively: Isocitrate + NADP+ <=> 2-Oxoglutarate + CO2 + NADPH + H+ (R00267, EC 1.1.1.42). Catalysed by isocitrate dehydrogenase: AADW23_13640, AADW23_13645.

Ornithine biosynthesis, glutamate => ornithine (module M00028, complete in this genome)
1) L-Glutamate => N-Acetyl-L-glutamate. Acetyl-CoA + L-Glutamate <=> CoA + N-Acetyl-L-glutamate (R00259, EC 2.3.1.1). Catalysed by glutamate N-acetyltransferase / amino-acid N-acetyltransferase: argJ (AADW23_04010).
2) N-Acetyl-L-glutamate => N-Acetyl-L-glutamate 5-phosphate. ATP + N-Acetyl-L-glutamate <=> ADP + N-Acetyl-L-glutamate 5-phosphate (R02649, EC 2.7.2.8). Catalysed by acetylglutamate kinase: argB (AADW23_05805).
3) N-Acetyl-L-glutamate 5-phosphate => N-Acetyl-L-glutamate 5-semialdehyde. N-Acetyl-L-glutamate 5-semialdehyde + Orthophosphate + NADP+ <=> N-Acetyl-L-glutamate 5-phosphate + NADPH + H+ (R03443, EC 1.2.1.38). Catalysed by N-acetyl-gamma-glutamyl-phosphate reductase: argC (AADW23_13490).
4) N-Acetyl-L-glutamate 5-semialdehyde => N-Acetylornithine. N-Acetylornithine + 2-Oxoglutarate <=> N-Acetyl-L-glutamate 5-semialdehyde + L-Glutamate (R02283, EC 2.6.1.11). Catalysed by acetylornithine/N-succinyldiaminopimelate aminotransferase: AADW23_00180.
5) N-Acetylornithine => L-Ornithine. N-Acetylornithine + H2O <=> Acetate + L-Ornithine (R00669, EC 3.5.1.16). Catalysed by acetylornithine deacetylase: argE (AADW23_17415). Alternatively: N-Acetylornithine + L-Glutamate <=> L-Ornithine + N-Acetyl-L-glutamate (R02282, EC 2.3.1.35). Catalysed by glutamate N-acetyltransferase / amino-acid N-acetyltransferase: argJ.

Leucine biosynthesis, 2-oxoisovalerate => 2-oxoisocaproate (module M00432, complete in this genome)
1) 3-Methyl-2-oxobutanoic acid + Acetyl-CoA => alpha-Isopropylmalate. alpha-Isopropylmalate + CoA <=> Acetyl-CoA + 3-Methyl-2-oxobutanoic acid + H2O (R01213, EC 2.3.3.13). Catalysed by 2-isopropylmalate synthase: AADW23_07725, cimA (AADW23_15020).
2) alpha-Isopropylmalate => (2R,3S)-3-Isopropylmalate. alpha-Isopropylmalate <=> 2-Isopropylmaleate + H2O (R03968, EC 4.2.1.33). Catalysed by 3-isopropylmalate/(R)-2-methylmalate dehydratase large subunit: leuC (AADW23_03510), AADW23_16545; 3-isopropylmalate/(R)-2-methylmalate dehydratase small subunit: leuD (AADW23_03465), AADW23_16550. Then: (2R,3S)-3-Isopropylmalate <=> 2-Isopropylmaleate + H2O (R04001, EC 4.2.1.33). Catalysed by 3-isopropylmalate/(R)-2-methylmalate dehydratase large subunit: leuC, AADW23_16545; 3-isopropylmalate/(R)-2-methylmalate dehydratase small subunit: leuD, AADW23_16550.
3) (2R,3S)-3-Isopropylmalate => 4-Methyl-2-oxopentanoate. (2R,3S)-3-Isopropylmalate + NAD+ <=> (2S)-2-Isopropyl-3-oxosuccinate + NADH + H+ (R04426, EC 1.1.1.85). Catalysed by 3-isopropylmalate dehydrogenase: leuB (AADW23_03490). Then: 4-Methyl-2-oxopentanoate + CO2 <=> (2S)-2-Isopropyl-3-oxosuccinate (R01652). Non-enzymatic.

Isoleucine biosynthesis, pyruvate => 2-oxobutanoate (module M00535, partly present)
1) Pyruvate => (R)-2-Methylmalate. Reaction R07399. No gene is listed for this step.
2) (R)-2-Methylmalate => 2-Methylmaleate. (R)-2-Methylmalate <=> 2-Methylmaleate + H2O (R03896, EC 4.2.1.35). Catalysed by 3-isopropylmalate/(R)-2-methylmalate dehydratase large subunit: leuC, AADW23_16545; 3-isopropylmalate/(R)-2-methylmalate dehydratase small subunit: leuD, AADW23_16550.
3) 2-Methylmaleate => D-erythro-3-Methylmalate. 2-Methylmaleate + H2O <=> D-erythro-3-Methylmalate (R03898, EC 4.2.1.35). Catalysed by 3-isopropylmalate/(R)-2-methylmalate dehydratase large subunit: leuC, AADW23_16545; 3-isopropylmalate/(R)-2-methylmalate dehydratase small subunit: leuD, AADW23_16550.
4) D-erythro-3-Methylmalate => 2-Oxobutanoate. 2-Oxobutanoate + CO2 + NADH + H+ <=> D-erythro-3-Methylmalate + NAD+ (R00994, EC 1.1.1.85). Catalysed by 3-isopropylmalate dehydrogenase: leuB.

Further reactions
  L-Aspartate => 4-Phospho-L-aspartate. ATP + L-Aspartate <=> ADP + 4-Phospho-L-aspartate (R00480, EC 2.7.2.4). Catalysed by aspartate kinase: AADW23_09485.
  4-Phospho-L-aspartate => L-Aspartate 4-semialdehyde. L-Aspartate 4-semialdehyde + Orthophosphate + NADP+ <=> 4-Phospho-L-aspartate + NADPH + H+ (R02291, EC 1.2.1.11). Catalysed by aspartate-semialdehyde dehydrogenase: AADW23_03430.
  Links 2-Oxoglutarate + L-Phenylalanine and L-Glutamate + Phenylpyruvate. L-Phenylalanine + 2-Oxoglutarate <=> Phenylpyruvate + L-Glutamate (R00694, EC 2.6.1.1). Catalysed by aspartate aminotransferase: AADW23_15425.
  Links 2-Oxoglutarate + L-Tyrosine and L-Glutamate + 3-(4-Hydroxyphenyl)pyruvate. L-Tyrosine + 2-Oxoglutarate <=> 3-(4-Hydroxyphenyl)pyruvate + L-Glutamate (R00734, EC 2.6.1.1). Catalysed by aspartate aminotransferase: AADW23_15425.
  2-Oxoglutarate => Succinyl-CoA. 2-Oxoglutarate + CoA + NAD+ <=> Succinyl-CoA + CO2 + NADH + H+ (R08549, EC 1.2.1.105). Catalysed by 2-oxoglutarate dehydrogenase E1 component: AADW23_01230; dihydrolipoyl dehydrogenase: lpdA (AADW23_01210), lpdA (AADW23_13070), lpdA (AADW23_14390); 2-oxoglutarate dehydrogenase E2 component (dihydrolipoamide succinyltransferase): odhB (AADW23_01225).
  2-Oxoadipate => Glutaryl-CoA. 2-Oxoadipate + CoA + NAD+ <=> Glutaryl-CoA + CO2 + NADH + H+ (R01933, EC 1.2.1.-). Catalysed by dihydrolipoyl dehydrogenase: lpdA; 2-oxoglutarate dehydrogenase E2 component (dihydrolipoamide succinyltransferase): odhB.
  Pyruvate => Acetyl-CoA. Pyruvate + CoA + NAD+ <=> Acetyl-CoA + CO2 + NADH + H+ (R00209, EC 1.2.1.104). Catalysed by pyruvate dehydrogenase E1 component subunit alpha: pdhA (AADW23_11335); pyruvate dehydrogenase E1 component subunit beta: AADW23_11330; pyruvate dehydrogenase E1 component: aceE (AADW23_13060); dihydrolipoyl dehydrogenase: lpdA; pyruvate dehydrogenase E2 component (dihydrolipoyllysine-residue acetyltransferase): AADW23_11320, aceF (AADW23_13065).
  3-Methyl-2-oxobutanoic acid => 2-Methylpropanoyl-CoA. 3-Methyl-2-oxobutanoic acid + CoA + NAD+ <=> 2-Methylpropanoyl-CoA + CO2 + NADH + H+ (R01210, EC 1.2.1.25). Catalysed by dihydrolipoyl dehydrogenase: lpdA.
  2-Oxobutanoate <=> (S)-2-Aminobutanoate. (S)-2-Aminobutanoate + 2-Oxoglutarate <=> 2-Oxobutanoate + L-Glutamate (R10991, EC 2.6.1.42). Catalysed by branched-chain amino acid aminotransferase: AADW23_01050, AADW23_03380, AADW23_16325.
  (S)-3-Methyl-2-oxopentanoic acid => (S)-2-Methylbutanoyl-CoA. (S)-3-Methyl-2-oxopentanoic acid + CoA + NAD+ <=> (S)-2-Methylbutanoyl-CoA + CO2 + NADH + H+ (R03171, EC 1.2.1.25). Catalysed by dihydrolipoyl dehydrogenase: lpdA.
  Oxaloacetate <=> L-Aspartate. L-Aspartate + 2-Oxoglutarate <=> Oxaloacetate + L-Glutamate (R00355, EC 2.6.1.1). Catalysed by aspartate aminotransferase: AADW23_15425.
  alpha-Isopropylmalate => (2R,3S)-3-Isopropylmalate. (2R,3S)-3-Isopropylmalate <=> alpha-Isopropylmalate (R10170, EC 4.2.1.33). Catalysed by 3-isopropylmalate/(R)-2-methylmalate dehydratase large subunit: leuC, AADW23_16545; 3-isopropylmalate/(R)-2-methylmalate dehydratase small subunit: leuD, AADW23_16550.
  (2R,3S)-3-Isopropylmalate => 4-Methyl-2-oxopentanoate. (2R,3S)-3-Isopropylmalate + NAD+ <=> 4-Methyl-2-oxopentanoate + CO2 + NADH + H+ (R10052, EC 1.1.1.85). Catalysed by 3-isopropylmalate dehydrogenase: leuB.
  4-Methyl-2-oxopentanoate <=> L-Leucine. L-Leucine + 2-Oxoglutarate <=> 4-Methyl-2-oxopentanoate + L-Glutamate (R01090, EC 2.6.1.42). Catalysed by branched-chain amino acid aminotransferase: AADW23_01050, AADW23_03380, AADW23_16325.
  4-Methyl-2-oxopentanoate => 3-Methylbutanoyl-CoA. 4-Methyl-2-oxopentanoate + CoA + NAD+ <=> 3-Methylbutanoyl-CoA + CO2 + NADH + H+ (R01651, EC 1.2.1.25). Catalysed by dihydrolipoyl dehydrogenase: lpdA.
  L-Alanine <=> Pyruvate. L-Alanine + Glyoxylate <=> Pyruvate + Glycine (R00369, EC 2.6.1.44). Catalysed by alanine-glyoxylate transaminase / serine-glyoxylate transaminase / serine-pyruvate transaminase: AADW23_08250.
  2-(2'-Methylthio)ethylmalic acid <=> 3-(2'-Methylthio)ethylmalic acid (R08620, EC 4.2.1.170). Catalysed by 3-isopropylmalate/(R)-2-methylmalate dehydratase large subunit: leuC, AADW23_16545.
  Links 2-Oxo-5-methylthiopentanoic acid and Homomethionine. 2-Oxo-5-methylthiopentanoic acid + L-Amino acid <=> Homomethionine + 2-Oxo acid (R08622, EC 2.6.1.-). Catalysed by branched-chain amino acid aminotransferase: AADW23_01050, AADW23_03380, AADW23_16325.
  2-(3'-Methylthio)propylmalic acid <=> 3-(3'-Methylthio)propylmalic acid (R08624, EC 4.2.1.170). Catalysed by 3-isopropylmalate/(R)-2-methylmalate dehydratase large subunit: leuC, AADW23_16545.
  Links 2-Oxo-6-methylthiohexanoic acid and Dihomomethionine. 2-Oxo-6-methylthiohexanoic acid + L-Amino acid <=> Dihomomethionine + 2-Oxo acid (R08626, EC 2.6.1.-). Catalysed by branched-chain amino acid aminotransferase: AADW23_01050, AADW23_03380, AADW23_16325.
  2-(4'-Methylthio)butylmalic acid <=> 3-(4'-Methylthio)butylmalic acid (R08628, EC 4.2.1.170). Catalysed by 3-isopropylmalate/(R)-2-methylmalate dehydratase large subunit: leuC, AADW23_16545.
  2-(5'-Methylthio)pentylmalic acid <=> 3-(5'-Methylthio)pentylmalic acid (R08634, EC 4.2.1.170). Catalysed by 3-isopropylmalate/(R)-2-methylmalate dehydratase large subunit: leuC, AADW23_16545.
  2-(6'-Methylthio)hexylmalic acid <=> 3-(6'-Methylthio)hexylmalic acid (R08641, EC 4.2.1.170). Catalysed by 3-isopropylmalate/(R)-2-methylmalate dehydratase large subunit: leuC, AADW23_16545.
  2-(7'-Methylthio)heptylmalic acid <=> 3-(7'-Methylthio)heptylmalic acid (R08645, EC 4.2.1.170). Catalysed by 3-isopropylmalate/(R)-2-methylmalate dehydratase large subunit: leuC, AADW23_16545.

Modules complete in this genome
  Valine/isoleucine biosynthesis, pyruvate => valine / 2-oxobutanoate => isoleucine (M00019)
  Ornithine biosynthesis, glutamate => ornithine (M00028)
  Citrate cycle, first carbon oxidation, oxaloacetate => 2-oxoglutarate (M00010)
  Citrate cycle, second carbon oxidation, 2-oxoglutarate => oxaloacetate (M00011)
  Leucine biosynthesis, 2-oxoisovalerate => 2-oxoisocaproate (M00432)
  Pyruvate oxidation, pyruvate => acetyl-CoA (M00307)
